# Phenylalanine metabolism - Endozoicomonas sp. GU-1
KEGG pathway eng00360
Organism: Endozoicomonas sp. GU-1 (Prokaryotes > Bacteria > other Gammaproteobacteria > Endozoicomonas)
Projected from a reference pathway through KEGG orthologs, so not all of it need apply to this organism.
Only part of this genome's gene assignments is listed here.
Class: Metabolism > Amino acid metabolism

## Reactions
- Phenylpyruvate <=> L-Phenylalanine. L-Phenylalanine + 2-Oxoglutarate <=> Phenylpyruvate + L-Glutamate (R00694, EC 2.6.1.1, 2.6.1.9). Catalysed by aspartate aminotransferase: O2T12_11365; histidinol-phosphate aminotransferase: O2T12_03065, hisC (O2T12_11310).
- Phenylpyruvate => 2-Hydroxyphenylacetate. Phenylpyruvate + Oxygen <=> 2-Hydroxyphenylacetate + CO2 (R01372, EC 1.13.11.27). Catalysed by 4-hydroxyphenylpyruvate dioxygenase: hppD (O2T12_14115).
- L-Phenylalanine => N-Acetyl-L-phenylalanine. Acetyl-CoA + L-Phenylalanine <=> CoA + N-Acetyl-L-phenylalanine (R00693, EC 2.3.1.53). Catalysed by L-phenylalanine/L-methionine N-acetyltransferase: O2T12_20520.
- L-Phenylalanine => 2-Phenylacetamide. L-Phenylalanine + Oxygen <=> 2-Phenylacetamide + CO2 (R00698, EC 1.11.1.21). Catalysed by catalase-peroxidase: katG (O2T12_06505).
- L-Phenylalanine => L-Tyrosine. Tetrahydrobiopterin + L-Phenylalanine + Oxygen <=> Dihydrobiopterin + L-Tyrosine + H2O (R01795, EC 1.14.16.1). Catalysed by phenylalanine-4-hydroxylase: phhA (O2T12_14110).
